# Degradation of aromatic compounds - Neisseria zoodegmatis
KEGG pathway nzo01220
Organism: Neisseria zoodegmatis (Prokaryotes > Bacteria > Betaproteobacteria > Neisseria)
Projected from a reference pathway through KEGG orthologs, so not all of it need apply to this organism.
Class: Pathway map

[Catechol meta-cleavage, catechol => acetyl-CoA / 4-methylcatechol => propanoyl-CoA (module M00569, complete in this genome)]
(1) Catechol => 2-Hydroxymuconate semialdehyde. Catechol + Oxygen <=> 2-Hydroxymuconate semialdehyde (R00816, EC 1.13.11.2). Catalysed by catechol 2,3-dioxygenase: xylE (SAMEA4504057_0448).
(2) 2-Hydroxymuconate semialdehyde => 2-Hydroxymuconate. 2-Hydroxymuconate semialdehyde + NAD+ + H2O <=> 2-Hydroxymuconate + NADH + H+ (R02762, EC 1.2.1.85). Catalysed by aminomuconate-semialdehyde/2-hydroxymuconate-6-semialdehyde dehydrogenase: aldA_1 (SAMEA4504057_0449).
(3) 2-Hydroxymuconate <=> gamma-Oxalocrotonate (R03966, EC 5.3.2.6). Catalysed by 4-oxalocrotonate tautomerase: dmpI (SAMEA4504057_0446).
(4) gamma-Oxalocrotonate => 2-Hydroxy-2,4-pentadienoate. gamma-Oxalocrotonate <=> 2-Hydroxy-2,4-pentadienoate + CO2 (R02602, EC 4.1.1.77). Catalysed by 2-oxo-3-hexenedioate decarboxylase: mhpD (SAMEA4504057_0445).
(5) 2-Hydroxy-2,4-pentadienoate => 4-Hydroxy-2-oxopentanoate. 2-Hydroxy-2,4-pentadienoate + H2O <=> 4-Hydroxy-2-oxopentanoate (R02601, EC 4.2.1.80). Catalysed by 2-oxopent-4-enoate/cis-2-oxohex-4-enoate hydratase: xylJ (SAMEA4504057_0450).
(6) 4-Hydroxy-2-oxopentanoate => Pyruvate + Acetaldehyde. Acetaldehyde + Pyruvate <=> 4-Hydroxy-2-oxopentanoate (R00750, EC 4.1.3.39). Catalysed by 4-hydroxy-2-oxovalerate/4-hydroxy-2-oxohexanoate aldolase: bphI (SAMEA4504057_0444).
(7) Acetaldehyde => Acetyl-CoA. Acetaldehyde + CoA + NAD+ <=> Acetyl-CoA + NADH + H+ (R00228, EC 1.2.1.10). Catalysed by acetaldehyde/propanal dehydrogenase: bphJ (SAMEA4504057_0443).
(8) New starting compound: 4-Methylcatechol => 2-Hydroxy-5-methyl-cis,cis-muconic semialdehyde. 4-Methylcatechol + Oxygen <=> 2-Hydroxy-5-methyl-cis,cis-muconic semialdehyde (R05295, EC 1.13.11.2). Catalysed by catechol 2,3-dioxygenase: xylE.
(9) 2-Hydroxy-5-methyl-cis,cis-muconic semialdehyde => 2-Hydroxy-5-methyl-cis,cis-muconate. 2-Hydroxy-5-methyl-cis,cis-muconic semialdehyde + NAD+ + H2O <=> 2-Hydroxy-5-methyl-cis,cis-muconate + NADH + H+ (R05353, EC 1.2.1.85). Catalysed by aminomuconate-semialdehyde/2-hydroxymuconate-6-semialdehyde dehydrogenase: aldA_1.
(10) 2-Hydroxy-5-methyl-cis,cis-muconate <=> 2-Oxo-5-methyl-cis-muconate (R05389, EC 5.3.2.6). Catalysed by 4-oxalocrotonate tautomerase: dmpI.
(11) 2-Oxo-5-methyl-cis-muconate => 2-Hydroxy-cis-hex-2,4-dienoate. 2-Oxo-5-methyl-cis-muconate <=> 2-Hydroxy-cis-hex-2,4-dienoate + CO2 (R05374, EC 4.1.1.77). Catalysed by 2-oxo-3-hexenedioate decarboxylase: mhpD.
(12) 2-Hydroxy-cis-hex-2,4-dienoate => 4-Hydroxy-2-oxohexanoic acid. 2-Hydroxy-cis-hex-2,4-dienoate + H2O <=> 4-Hydroxy-2-oxohexanoic acid (R05864, EC 4.2.1.132). Catalysed by 2-oxopent-4-enoate/cis-2-oxohex-4-enoate hydratase: xylJ.
(13) 4-Hydroxy-2-oxohexanoic acid => Pyruvate + Propanal. Propanal + Pyruvate <=> 4-Hydroxy-2-oxohexanoic acid (R05298, EC 4.1.3.43). Catalysed by 4-hydroxy-2-oxovalerate/4-hydroxy-2-oxohexanoate aldolase: bphI.
(14) Propanal => Propanoyl-CoA. Propanal + NAD+ + CoA <=> Propanoyl-CoA + NADH + H+ (R09097, EC 1.2.1.87). Catalysed by acetaldehyde/propanal dehydrogenase: bphJ.

[Further reactions]
Benzene => Phenol. Benzene + Oxygen + NADH + H+ <=> Phenol + NAD+ + H2O (R10042, EC 1.14.13.244). Catalysed by phenol/toluene 2-monooxygenase (NADH) P3/A3: tmoA (SAMEA4504057_0440); phenol/toluene 2-monooxygenase (NADH) P1/A1: mphL (SAMEA4504057_0438); phenol/toluene 2-monooxygenase (NADH) P2/A2: dmpM (SAMEA4504057_0439); phenol/toluene 2-monooxygenase (NADH) P4/A4: SAMEA4504057_0441; phenol/toluene 2-monooxygenase (NADH) P5/A5: mphP (SAMEA4504057_0442).
Phenol => Catechol. Phenol + Oxygen + NADH + H+ <=> Catechol + NAD+ + H2O (R10043, EC 1.14.13.244). Catalysed by phenol/toluene 2-monooxygenase (NADH) P3/A3: tmoA; phenol/toluene 2-monooxygenase (NADH) P1/A1: mphL; phenol/toluene 2-monooxygenase (NADH) P2/A2: dmpM; phenol/toluene 2-monooxygenase (NADH) P4/A4: SAMEA4504057_0441; phenol/toluene 2-monooxygenase (NADH) P5/A5: mphP.
2,3-Dihydroxytoluene => 2-Hydroxy-6-keto-2,4-heptadienoate. 2,3-Dihydroxytoluene + Oxygen <=> 2-Hydroxy-6-keto-2,4-heptadienoate (R04089, EC 1.13.11.2). Catalysed by catechol 2,3-dioxygenase: xylE.
Toluene => o-Cresol. Toluene + Oxygen + NADH + H+ <=> o-Cresol + NAD+ + H2O (R03560, EC 1.14.13.243). Catalysed by phenol/toluene 2-monooxygenase (NADH) P3/A3: tmoA; phenol/toluene 2-monooxygenase (NADH) P1/A1: mphL; phenol/toluene 2-monooxygenase (NADH) P2/A2: dmpM; phenol/toluene 2-monooxygenase (NADH) P4/A4: SAMEA4504057_0441; phenol/toluene 2-monooxygenase (NADH) P5/A5: mphP.
o-Cresol => 2,3-Dihydroxytoluene. o-Cresol + Oxygen + NADH + H+ <=> 2,3-Dihydroxytoluene + NAD+ + H2O (R03608, EC 1.14.13.243). Catalysed by phenol/toluene 2-monooxygenase (NADH) P3/A3: tmoA; phenol/toluene 2-monooxygenase (NADH) P1/A1: mphL; phenol/toluene 2-monooxygenase (NADH) P2/A2: dmpM; phenol/toluene 2-monooxygenase (NADH) P4/A4: SAMEA4504057_0441; phenol/toluene 2-monooxygenase (NADH) P5/A5: mphP.
Phenol => 4-Hydroxybenzoate. 4-Hydroxybenzoate <=> Phenol + CO2 (R01238, EC 4.1.1.61). Catalysed by flavin prenyltransferase: SAMEA4504057_1866.
4-Hydroxyphenylacetate => 3,4-Dihydroxyphenylacetate. 4-Hydroxyphenylacetate + Oxygen + NADH + H+ <=> 3,4-Dihydroxyphenylacetate + NAD+ + H2O (R02698, EC 1.14.14.9). Catalysed by flavin reductase (NADH): hpaC (SAMEA4504057_0425).
3-Vinylcatechol => 2-Hydroxy-6-oxoocta-2,4,7-trienoate. 3-Vinylcatechol + Oxygen <=> 2-Hydroxy-6-oxoocta-2,4,7-trienoate (R05404, EC 1.13.11.2). Catalysed by catechol 2,3-dioxygenase: xylE.
1-Hydroxymethylnaphthalene => 1-Naphthaldehyde. 1-Hydroxymethylnaphthalene + NAD+ <=> 1-Naphthaldehyde + NADH + H+ (R06917, EC 1.1.1.1). Catalysed by alcohol dehydrogenase, propanol-preferring: adhA (SAMEA4504057_2048); alcohol dehydrogenase: adhB_1 (SAMEA4504057_1662).
(2-Naphthyl)methanol => 2-Naphthaldehyde. (2-Naphthyl)methanol + NAD+ <=> 2-Naphthaldehyde + NADH + H+ (R06927, EC 1.1.1.1). Catalysed by alcohol dehydrogenase, propanol-preferring: adhA; alcohol dehydrogenase: adhB_1.

[Modules complete in this genome]
Catechol meta-cleavage, catechol => acetyl-CoA / 4-methylcatechol => propanoyl-CoA (M00569)
